A KEGG organism pathway
Organism: Marinobacter sp. MMG032 (Prokaryotes > Bacteria > other Gammaproteobacteria > Marinobacter)
The steps and any description are KEGG's general ones. This genome's genes are matched to them by orthology.
Only part of this genome's gene assignments is listed here.

## Reaction sequence 1 (genes listed for only part of it)
(1) L-Glutamate => L-Glutamyl-tRNA(Glu). tRNA(Glu) + L-Glutamate + ATP <=> L-Glutamyl-tRNA(Glu) + Diphosphate + AMP (R05578, EC 6.1.1.17). Catalysed by glutamyl-tRNA synthetase: gltX (ABNF92_18095).
(2) L-Glutamyl-tRNA(Glu) => (S)-4-Amino-5-oxopentanoate. L-Glutamyl-tRNA(Glu) + NADPH + H+ <=> (S)-4-Amino-5-oxopentanoate + tRNA(Glu) + NADP+ (R04109, EC 1.2.1.70). Catalysed by glutamyl-tRNA reductase: hemA (ABNF92_06015).
(3) (S)-4-Amino-5-oxopentanoate => 5-Aminolevulinate. 5-Aminolevulinate <=> (S)-4-Amino-5-oxopentanoate (R02272, EC 5.4.3.8). Catalysed by glutamate-1-semialdehyde 2,1-aminomutase: hemL (ABNF92_07590).
(4) 5-Aminolevulinate => Porphobilinogen. 2 5-Aminolevulinate <=> Porphobilinogen + 2 H2O (R00036, EC 4.2.1.24). Catalysed by porphobilinogen synthase: hemB (ABNF92_12435).
(5) Porphobilinogen => Hydroxymethylbilane. 4 Porphobilinogen + H2O <=> Hydroxymethylbilane + 4 Ammonia (R00084, EC 2.5.1.61). Catalysed by hydroxymethylbilane synthase: hemC (ABNF92_08490).
(6) Hydroxymethylbilane => Uroporphyrinogen III. Reaction R03165.
(7) Uroporphyrinogen III => Coproporphyrinogen III. Uroporphyrinogen III <=> Coproporphyrinogen III + 4 CO2 (R03197, EC 4.1.1.37). Catalysed by uroporphyrinogen decarboxylase: hemE (ABNF92_06855).
(8) Coproporphyrinogen III => Protoporphyrinogen IX. Coproporphyrinogen III + Oxygen <=> Protoporphyrinogen IX + 2 CO2 + 2 H2O (R03220, EC 1.3.3.3). Catalysed by coproporphyrinogen III oxidase: hemF (ABNF92_10650). Alternatively: Coproporphyrinogen III + 2 S-Adenosyl-L-methionine <=> Protoporphyrinogen IX + 2 CO2 + 2 L-Methionine + 2 5'-Deoxyadenosine (R06895, EC 1.3.98.3). Catalysed by oxygen-independent coproporphyrinogen III oxidase: hemN (ABNF92_14345).
(9) Protoporphyrinogen IX => Protoporphyrin. Protoporphyrinogen IX + 3 Acceptor <=> Protoporphyrin + 3 Reduced acceptor (R12605, EC 1.3.99.-). Catalysed by protoporphyrinogen IX oxidase: hemJ (ABNF92_07575).
(10) Protoporphyrin => Heme. Protoporphyrin + Fe2+ <=> Heme + 2 H+ (R00310, EC 4.98.1.1). Catalysed by protoporphyrin/coproporphyrin ferrochelatase: hemH (ABNF92_00595).

## Further reactions
  Uroporphyrinogen III => Precorrin 2. 2 S-Adenosyl-L-methionine + Uroporphyrinogen III <=> 2 S-Adenosyl-L-homocysteine + Precorrin 2 (R03194, EC 2.1.1.107). Catalysed by uroporphyrin-III C-methyltransferase: cobA (ABNF92_00440).
  Coproporphyrin III => Fe-coproporphyrin III. Fe-coproporphyrin III + 2 H+ <=> Coproporphyrin III + Fe2+ (R11329, EC 4.99.1.9). Catalysed by protoporphyrin/coproporphyrin ferrochelatase: hemH.
  Uroporphyrinogen I => Coproporphyrinogen I. Uroporphyrinogen I <=> Coproporphyrinogen I + 4 CO2 (R04972, EC 4.1.1.37). Catalysed by uroporphyrinogen decarboxylase: hemE.
  Heme => Heme O. Heme + H2O + trans,trans-Farnesyl diphosphate <=> Heme O + Diphosphate (R07411, EC 2.5.1.141). Catalysed by heme o synthase: cyoE (ABNF92_10495).

The pathway described above: Porphyrin metabolism - Marinobacter sp. MMG032
KEGG pathway mamm00860
Class: Metabolism > Metabolism of cofactors and vitamins

Porphyrins are a group of chemical compounds with the backbone ring structure consisting of four linked pyrrole units. Metal complexes of porphyrins, as well as those of corrinoids with the one-carbon shorter ring structure, play important biological roles. They include iron-containing heme, magnesium-containing chlorophyll, nickel-containing coenzyme F430 and cobalt-containing cobamide (such as vitamin B12 coenzyme) as shown in this map.

## Modules complete in this genome
  Heme biosynthesis, plants and bacteria, glutamate => heme (M00121)
